One subsystem of Results_151012_glucose_0.25_iMM904_NADcorrected_1127_FTHFLm_YPD_g_m_n_c (tlawrence3/Tasmanian-Devil), a genome-scale metabolic model of Saccharomyces cerevisiae S288C: 12 reactions and 17 genes.
The model file names no subsystems; reactions are grouped by the subsystem or pathway that their identifiers have in BiGG, VMH, KEGG or MetaCyc, so a group may be only a fragment of its pathway.

reaction | equation | compartment | EC | gene rule | PMID
R_G6PDH2 | D Glucose 6 phosphate => 6 phospho D glucono 1 5 lactone | cytosol | - | ZWF1 | -
6-phosphogluconolactonase | 6 phospho D glucono 1 5 lactone => 6 Phospho D gluconate | cytosol | 3.1.1.31 | SOL1 or SOL3 or SOL4 or SOL2 | -
Phosphogluconate dehydrogenase | 6 Phospho D gluconate => CO2 + D Ribulose 5 phosphate | cytosol | 1.1.1.351, 1.1.1.44 | GND2 or GND1 | -
Ribulose 5-phosphate 3-epimerase | D Ribulose 5 phosphate <=> D Xylulose 5 phosphate | cytosol | 5.1.3.1 | RPE1 | -
Transketolase | alpha D Ribose 5 phosphate + D Xylulose 5 phosphate <=> Glyceraldehyde 3 phosphate + Sedoheptulose 7 phosphate | cytosol | 2.2.1.1 | TKL2 or TKL1 | -
Transaldolase | Glyceraldehyde 3 phosphate + Sedoheptulose 7 phosphate <=> D Erythrose 4 phosphate + D Fructose 6 phosphate | cytosol | 2.2.1.2 | TAL1 or NQM1 | -
Sedoheptulose 1,7-bisphosphate D-glyceraldehyde-3-phosphate-lyase | Sedoheptulose 1 7 bisphosphate <=> Dihydroxyacetone_phosphate + D Erythrose 4 phosphate | cytosol | 4.1.2, 4.1.2.13 | FBA1 | -
Transketolase | D Erythrose 4 phosphate + D Xylulose 5 phosphate <=> D Fructose 6 phosphate + Glyceraldehyde 3 phosphate | cytosol | 2.2.1.1 | TKL1 or TKL2 | -
Phosphofructokinase (s7p) | Sedoheptulose 7 phosphate => Sedoheptulose 1 7 bisphosphate | cytosol | 2.7.1, 2.7.1.11 | PFK1 and PFK2 | -
Ribose-5-phosphate isomerase | alpha D Ribose 5 phosphate <=> D Ribulose 5 phosphate | cytosol | 5.3.1.6 | RKI1 | -
Glucose 6 phosphate dehydrogenase  endoplasmic reticulum | D Glucose 6 phosphate => 6 phospho D glucono 1 5 lactone | endoplasmic reticulum | 1.1.1.363, 1.1.1.49 | - | -
Glucose 6 phosphate isomerase | D Glucose 6 phosphate <=> beta D glucose 6 phosphate | cytosol | 5.1.3.15, 5.3.1.9 | PGI1 | -

Genes: FBA1, ZWF1, PGI1, GND2, GND1, PFK1, PFK2, SOL1, SOL3, SOL4, SOL2, RPE1, RKI1, TAL1, NQM1, TKL2, TKL1

Subsystem: Pentose phosphate pathway